Pyrimidine synthesis in Salmonella enterica enterica sv Typhimurium LT2
Subsystem of AGORA2 Salmonella enterica enterica sv Typhimurium LT2, a genome-scale metabolic model of Salmonella enterica enterica sv Typhimurium LT2, version 2.01. It holds 24 reactions and 18 genes.

- 2 ATP + L-glutamine + H2O + Bicarbonate -> 2 ADP + Carbamoyl phosphate + L-glutamate + 2 H+ + phosphate in the cytosol. Carbamoyl-Phosphate Synthase (Glutamine-Hydrolysing) (EC 6.3.5.5), encoded by 99287.12.68_4.peg or 99287.12.69_1.peg.
- L-aspartate + Carbamoyl phosphate -> N-Carbamoyl-L-aspartate + H+ + phosphate in the cytosol. aspartate carbamoyltransferase (EC 2.1.3.2), encoded by 99287.12.4693_5.peg.
- (S)-dihydroorotate + H2O <-> N-Carbamoyl-L-aspartate + H+ in the cytosol. Dihydroorotase (EC 3.5.2.3), encoded by 99287.12.1231_6.peg.
- ATP + L-glutamine + H2O + UTP -> ADP + CTP + L-glutamate + 2 H+ + phosphate in the cytosol. CTP Synthase (Glutamine) (EC 6.3.4.2), encoded by 99287.12.3123_19.peg.
- (S)-dihydroorotate + Ubiquinone-8 -> Orotate + Ubiquinol-8 in the cytosol. dihydoorotic acid dehydrogenase (quinone8) (EC 1.3.5.2), encoded by 99287.12.1122_12.peg.
- Orotate + 5-Phospho-alpha-D-ribose 1-diphosphate -> Orotidine 5-phosphate + Diphosphate in the cytosol. Orotidine-5-phosphate pyrophosphate phosphoribosyltransferase (EC 2.4.2.10), encoded by 99287.12.3949_13.peg.
- H+ + Orotidine 5-phosphate -> CO2 + UMP in the cytosol. Orotidine-5-Phosphate Decarboxylase (EC 4.1.1.23), encoded by 99287.12.1802_14.peg.
- (S)-dihydroorotate + Menaquinone 8 -> Menaquinol 8 + Orotate in the cytosol. dihydroorotic acid (menaquinone-8) (EC 1.3.5.2), encoded by 99287.12.1122_12.peg.
- (S)-dihydroorotate + O2 -> Hydrogen peroxide + Orotate in the cytosol. (S)-Dihydroorotateoxygen oxidoreductase (EC 1.3.3.1), encoded by 99287.1.peg.1025.
- ATP + Uridine -> ADP + H+ + UMP in the cytosol. Uridine Kinase (ATP:Uridine) (EC 2.7.1.213, 2.7.1.48), encoded by 99287.1.peg.2047.
- Cytidine + dCTP -> CMP + dCDP + H+ in the cytosol. cytidine kinase (dCTP:Cytidine) (EC 2.7.1.48), encoded by 99287.1.peg.2047.
- Cytidine + dUTP -> CMP + dUDP + H+ in the cytosol. cytidine kinase (dUTP:Cytidine) (EC 2.7.1.48), encoded by 99287.1.peg.2047.
- Cytidine + dATP -> CMP + dADP + H+ in the cytosol. cytidine kinase (dATP:Cytidine) (EC 2.7.1.48), encoded by 99287.1.peg.2047.
- Cytidine + dGTP -> CMP + dGDP + H+ in the cytosol. cytidine kinase (dGTP:Cytidine) (EC 2.7.1.48), encoded by 99287.1.peg.2047.
- Cytidine + dTTP -> CMP + dTDP + H+ in the cytosol. cytidine kinase (dTTP:Cytidine) (EC 2.7.1.48), encoded by 99287.1.peg.2047.
- GTP + Uridine -> GDP + H+ + UMP in the cytosol. uridine kinase (GTP:Uridine) (EC 2.7.1.48), encoded by 99287.1.peg.2047.
- ITP(3-) + Uridine -> H+ + IDP(3-) + UMP in the cytosol. uridine kinase (ITP:Uridine) (EC 2.7.1.48), encoded by 99287.1.peg.2047.
- Uridine + UTP -> H+ + UDP + UMP in the cytosol. uridine kinase (UTP:Uridine) (EC 2.7.1.48), encoded by 99287.1.peg.2047.
- dCTP + Uridine -> dCDP + H+ + UMP in the cytosol. uridine kinase (dCTP:Uridine) (EC 2.7.1.48), encoded by 99287.1.peg.2047.
- dUTP + Uridine -> dUDP + H+ + UMP in the cytosol. uridine kinase (dUTP:Uridine) (EC 2.7.1.48), encoded by 99287.1.peg.2047.
- dATP + Uridine -> dADP + H+ + UMP in the cytosol. uridine kinase (dATP:Uridine) (EC 2.7.1.48), encoded by 99287.1.peg.2047.
- dGTP + Uridine -> dGDP + H+ + UMP in the cytosol. uridine kinase (dGTP:Uridine) (EC 2.7.1.48), encoded by 99287.1.peg.2047.
- dTTP + Uridine -> dTDP + H+ + UMP in the cytosol. uridine kinase (dTTP:Uridine) (EC 2.7.1.48), encoded by 99287.1.peg.2047.
- alpha-D-Ribose 5-phosphate + uracil <-> H2O + Pseudouridine 5-phosphate in the cytosol. yUMP synthetase (EC 4.2.1.70), encoded by (99287.1.peg.1148 and 99287.1.peg.1198 and 99287.1.peg.1665 and 99287.1.peg.2147 and 99287.1.peg.2572 and 99287.1.peg.94) or (99287.1.peg.2291 and 99287.1.peg.3173).